Path2Models BMID000000141007: Pyrimidine metabolism
Organism: Bradyrhizobium sp. (strain ORS278)
48 reactions and 49 genes.
The model assigns no subsystems; reactions are grouped by the KEGG pathway of their KEGG reaction, so a group may be only a fragment of its pathway. Arrows are two-way because the pipeline did not curate directions.

- UDP + ADP <-> ATP + UMP(2-) in the intracellular. ATP:UMP phosphotransferase (EC 2.7.4.14, 2.7.4.22, 2.7.4.25, 2.7.4.4), encoded by BRADO4138 or BRADO0097.
- uracil + 5-phosphoribosyl diphosphate <-> diphosphate(3-) + UMP(2-) in the intracellular. UMP:diphosphate phospho-alpha-D-ribosyltransferase (EC 2.4.2.9), encoded by BRADO1786 or BRADO3518.
- orotate + 5-phosphoribosyl diphosphate <-> diphosphate(3-) + orotidine 5'-phosphate(3-) in the intracellular. Orotidine-5'-phosphate:diphosphate phospho-alpha-D-ribosyl-transferase (EC 2.4.2.10), encoded by BRADO0748.
- H(+) + orotidine 5'-phosphate(3-) <-> CO(2) + UMP(2-) in the intracellular. orotidine-5'-phosphate carboxy-lyase (UMP-forming) (EC 4.1.1.23), encoded by BRADO0160.
- H2O + UMP(2-) <-> uridine + phosphate in the intracellular. Uridine 5'-monophosphate phosphohydrolase (EC 3.1.3.1, 3.1.3.2, 3.1.3.25, 3.1.3.31, 3.1.3.5, 3.1.4.16), encoded by BRADO2166 or BRADO4042 or BRADO6851.
- H2O + UDP-D-glucose(2-) <-> 2 H(+) + UMP(2-) + alpha-D-glucose 1-phosphate(2-) in the intracellular. UDP-glucose glucophosphohydrolase (EC 3.6.1.45, 3.6.1.8, 3.6.1.9), encoded by BRADO3851.
- H(+) + diphosphate(3-) + UMP(2-) <-> UTP (3-) + H2O in the intracellular. Uridine triphosphate pyrophosphohydrolase (EC 3.1.3.31, 3.1.4.1, 3.6.1.19, 3.6.1.23, 3.6.1.8, 3.6.1.9), encoded by BRADO3851 or BRADO0174.
- diphosphate(3-) + A 3'-phosphopolynucleotide <-> UTP (3-) + A 3'-phosphopolynucleotide in the intracellular. UTP:RNA uridylyltransferase (EC 2.7.7.48, 2.7.7.52, 2.7.7.6), encoded by BRADO3054 or BRADO3055 or BRADO3090 or BRADO4469.
- UDP + A 3'-phosphopolynucleotide <-> A 3'-phosphopolynucleotide + phosphate in the intracellular. polyribonucleotide:phosphate uridylyltransferase (EC 2.7.7.8), encoded by BRADO0057.
- A 3'-phosphopolynucleotide + CTP(3-) <-> diphosphate(3-) + A 3'-phosphopolynucleotide in the intracellular. CTP:RNA cytidylyltransferase (DNA-directed) (EC 2.7.7.48, 2.7.7.6), encoded by BRADO3054 or BRADO3055 or BRADO3090 or BRADO4469.
- CDP + A 3'-phosphopolynucleotide <-> A 3'-phosphopolynucleotide + phosphate in the intracellular. polyribonucleotide:phosphate cytidylyltransferase (EC 2.7.7.8), encoded by BRADO0057.
- diphosphate(3-) + DNA <-> dCTP(3-) + DNA in the intracellular. Deoxycytidine triphosphate:DNA deoxynucleotidyltransferase (DNA-directed) (EC 2.7.7.7), encoded by BRADO0002 or BRADO0191 or BRADO0202 or BRADO0752 or BRADO0763 or BRADO3329 or BRADO3828 or BRADO4145 or BRADO4398.
- H(+) + ATP + dCDP <-> dCTP(3-) + ADP in the intracellular. ATP:dCDP phosphotransferase (EC 2.7.4.6), encoded by BRADO3334.
- H(+) + H2O + dCTP(3-) <-> NH4(+) + dUTP(3-) in the intracellular. dCTP aminohydrolase (EC 3.5.4.13, 3.5.4.14), encoded by BRADO6769.
- H2O + dUTP(3-) <-> H(+) + diphosphate(3-) + dUMP in the intracellular. dUTP nucleotidohydrolase (EC 3.6.1.19, 3.6.1.23), encoded by BRADO0078 or BRADO0174.
- dUDP + ADP <-> dUMP + ATP in the intracellular. ATP:dUMP phosphotransferase (EC 2.7.4.14, 2.7.4.22, 2.7.4.25, 2.7.4.4, 2.7.4.9, 2.7.4.-), encoded by BRADO3827.
- (6R)-5,10-methylenetetrahydrofolate + dUMP <-> dTMP + dihydrofolate(2-) in the intracellular. 5,10-Methylenetetrahydrofolate:dUMP C-methyltransferase (EC 2.1.1.45), encoded by BRADO5578.
- dTDP + ADP <-> dTMP + ATP in the intracellular. ATP:dTMP phosphotransferase (EC 2.7.4.12, 2.7.4.9), encoded by BRADO3827.
- H2O + dTMP <-> thymidine + phosphate in the intracellular. Thymidylate 5'-phosphohydrolase (EC 3.1.3.35, 3.1.3.5), encoded by BRADO2166 or BRADO4042 or BRADO6851.
- thymidine + phosphate <-> thymine + 2-deoxy-alpha-D-ribose 1-phosphate(2-) in the intracellular. thymidine:phosphate deoxy-alpha-D-ribosyltransferase (EC 2.4.2.2, 2.4.2.4), encoded by BRADO2724.
- 2'-deoxyuridine + phosphate <-> uracil + 2-deoxy-alpha-D-ribose 1-phosphate(2-) in the intracellular. deoxyuridine:orthophosphate 2-deoxy-D-ribosyltransferase (EC 2.4.2.1, 2.4.2.2, 2.4.2.23, 2.4.2.4), encoded by BRADO2724.
- H(+) + H2O + cytosine <-> NH4(+) + uracil in the intracellular. Cytosine aminohydrolase (EC 3.5.4.1), encoded by BRADO0862 or BRADO1789.
- H(+) + H2O + CTP(3-) <-> UTP (3-) + NH4(+) in the intracellular. CTP aminohydrolase (EC 3.5.4.13), encoded by BRADO6769.
- 2 H(+) + CTP(3-) + ADP + phosphate <-> UTP (3-) + NH4(+) + ATP in the intracellular. UTP:ammonia ligase (ADP-forming) (EC 6.3.4.2), encoded by BRADO4103.
- H(+) + H2O + 5-methylcytosine <-> NH4(+) + thymine in the intracellular. 5-Methylcytosine aminohydrolase (EC 3.5.4.1), encoded by BRADO0862 or BRADO1789.
- H(+) + UDP + ATP <-> UTP (3-) + ADP in the intracellular. ATP:UDP phosphotransferase (EC 2.7.4.6), encoded by BRADO3334.
- 2 H(+) + CTP(3-) + ADP + L-glutamate + phosphate <-> UTP (3-) + H2O + ATP + L-glutamine zwitterion in the intracellular. UTP:L-glutamine amido-ligase (ADP-forming) (EC 6.3.4.2), encoded by BRADO4103.
- H2O + 2 ATP + L-glutamine zwitterion + bicarbonate <-> 2 H(+) + carbamoyl phosphate(2-) + 2 ADP + L-glutamate + phosphate in the intracellular. hydrogen-carbonate:L-glutamine amido-ligase (ADP-forming, carbamate-phosphorylating) (EC 6.3.5.5), encoded by BRADO1325 or BRADO1337.
- H(+) + N-carbamoyl-L-aspartate(2-) + phosphate <-> carbamoyl phosphate(2-) + L-aspartate(1-) in the intracellular. carbamoyl-phosphate:L-aspartate carbamoyltransferase (EC 2.1.3.2), encoded by BRADO4502.
- diphosphate(3-) + DNA <-> dTTP(3-) + DNA in the intracellular. deoxythymidine triphosphate:DNA deoxynucleotidyltransferase (DNA-directed) (EC 2.7.7.7), encoded by BRADO0002 or BRADO0191 or BRADO0202 or BRADO0752 or BRADO0763 or BRADO3329 or BRADO3828 or BRADO4145 or BRADO4398.
- H(+) + dTDP + ATP <-> dTTP(3-) + ADP in the intracellular. ATP:dTDP phosphotransferase (EC 2.7.4.6), encoded by BRADO3334.
- H2O + CTP(3-) <-> H(+) + diphosphate(3-) + CMP in the intracellular. CTP diphosphohydrolase (diphosphate-forming) (EC 3.6.1.-, 3.6.1.19, 3.6.1.8), encoded by BRADO3851.
- H(+) + ATP + dUDP <-> dUTP(3-) + ADP in the intracellular. ATP:dUDP phosphotransferase (EC 2.7.4.6), encoded by BRADO3334.
- orotate + succinate(2-) <-> (S)-dihydroorotate + fumarate(2-) in the intracellular. (S)-dihydroorotate:fumarate oxidoreductase (EC 1.3.98.1), encoded by BRADO6742.
- H2O + (S)-dihydroorotate <-> H(+) + N-carbamoyl-L-aspartate(2-) in the intracellular. (S)-dihydroorotate amidohydrolase (EC 3.5.2.3), encoded by BRADO2048 or BRADO2131 or BRADO4503.
- orotate + a quinol <-> a quinone + (S)-dihydroorotate in the intracellular. (S)-dihydroorotate:quinone oxidoreductase (EC 1.3.5.2), encoded by BRADO6742.
- H(+) + NADH(2-) + orotate <-> (S)-dihydroorotate + NAD(+) in the intracellular. (S)-dihydroorotate:NAD+ oxidoreductase (EC 1.3.1.14, 1.3.3.2, 1.3.99.11), encoded by BRADO6742.
- H2O + 5,6-dihydrouracil <-> H(+) + N-carbamoyl-beta-alaninate in the intracellular. 5,6-Dihydrouracil amidohydrolase (EC 3.5.2.2), encoded by BRADO1492 or BRADO1792 or BRADO6163.
- H(+) + CDP + ATP <-> CTP(3-) + ADP in the intracellular. ATP:CDP phosphotransferase (EC 2.7.4.3, 2.7.4.6), encoded by BRADO3334.
- CDP + ADP <-> ATP + CMP in the intracellular. ATP:CMP phosphotransferase (EC 2.7.4.14, 2.7.4.25, 2.7.4.3), encoded by BRADO0097.
- H2O + CMP <-> cytidine + phosphate in the intracellular. Cytidine-5'-monophosphate phosphohydrolase (EC 3.1.3.1, 3.1.3.2, 3.1.3.5), encoded by BRADO2166 or BRADO4042 or BRADO6851.
- H2O + 5,6-dihydrothymine <-> H(+) + 3-ureido-isobutyrate in the intracellular. 5,6-Dihydrothymine amidohydrolase (EC 3.5.2.2), encoded by BRADO1492 or BRADO1792 or BRADO6163.
- thioredoxin + UDP <-> thioredoxin disulfide + H2O + dUDP in the intracellular. 2'-Deoxyuridine 5'-diphosphate:oxidized-thioredoxin 2'-oxidoreductase (EC 1.17.4.1), encoded by BRADO3475.
- H(+) + thioredoxin disulfide + NADPH <-> thioredoxin + NADP(+) in the intracellular. NADPH:oxidized-thioredoxin oxidoreductase (EC 1.6.4.5, 1.8.1.9), encoded by BRADO1321 or BRADO1584 or BRADO5079 or BRADO6640.
- thioredoxin + CDP <-> thioredoxin disulfide + H2O + dCDP in the intracellular. 2'-Deoxycytidine diphosphate:oxidized-thioredoxin 2'-oxidoreductase (EC 1.17.4.1), encoded by BRADO3475.
- dCDP + ADP <-> dCMP(2-) + ATP in the intracellular. ATP:dCMP phosphotransferase (EC 2.7.4.14, 2.7.4.25, 2.7.4.-), encoded by BRADO0097.
- H2O + dCMP(2-) <-> 2'-deoxycytidine + phosphate in the intracellular. 2'-Deoxycytidine 5'-monophosphate phosphohydrolase (EC 3.1.3.-, 3.1.3.5), encoded by BRADO2166 or BRADO4042 or BRADO6851.
- H2O + dCDP <-> H(+) + dCMP(2-) + phosphate in the intracellular. dCDP nucleotidohydrolase (EC 3.6.1.12, 3.6.1.15, 3.6.1.19, 3.6.1.6, 3.6.1.9), encoded by BRADO0097.